SRR9274702.asm1 (Gibbons-Lab/2021_microbiome_course_data): Oxidative Phosphorylation
Organism: an organism or community that the file does not name
13 reactions and 18 genes.
The model file names no subsystems; reactions are grouped by the subsystem or pathway that their identifiers have in BiGG, VMH, KEGG or MetaCyc, so a group may be only a fragment of its pathway.

1. ATP synthase (four protons for one ATP) (periplasm), EC 3.6.3.14
   ADP [cytosol] + 4 H+ [periplasm] + Phosphate [cytosol] ⇌ ATP [cytosol] + H2O [cytosol] + 3 H+ [cytosol]
   Genes: (k141_28_13 and k141_28_7 and k141_28_9) or (k141_28_7 and k141_28_8 and k141_28_9) or (k141_28_13 and k141_28_7 and k141_28_8 and k141_28_9)

2. Calcium transport via ABC system, EC 3.6.3.8
   ATP [cytosol] + Calcium [extracellular space] + H2O [cytosol] → ADP [cytosol] + Calcium [cytosol] + H+ [cytosol] + Phosphate [cytosol]
   Genes: k141_30_7 or k141_53_122

3. Cytochrome oxidase bd (menaquinol-8: 2 protons) (periplasm)
   2 H+ [cytosol] + Menaquinol 8 [cytosol] + 0.5 O2 [cytosol] → H2O [cytosol] + 2 H+ [periplasm] + Menaquinone 8 [cytosol]
   Genes: k141_22_2 and k141_63_13

4. NADH dehydrogenase (ubiquinone-8 )
   H+ + NADH + Ubiquinone-8 → NAD+ + Ubiquinol-8  (cytosol)
   Genes: k141_16_21

5. NADPH Quinone Reductase (Ubiquinone-8)
   H+ + NADPH + Ubiquinone-8 → NADP+ + Ubiquinol-8  (cytosol)
   Genes: k141_16_21

6. NAD transhydrogenase, EC 1.6.1.1, 1.6.1.2, 1.6.1.3
   NAD+ + NADPH → NADH + NADP+  (cytosol)
   Genes: k141_41_83 or (k141_41_83 and k141_41_85) or (k141_41_83 and k141_41_84 and k141_41_85)

7. Polyphosphate kinase
   ATP + Phosphate → ADP + Diphosphate  (cytosol)
   Genes: k141_26_57 or k141_9_14

8. Polyphosphate kinase
   ATP + Diphosphate → ADP + Inorganic triphosphate  (cytosol)
   Genes: k141_26_57 or k141_9_14

9. Succinate dehyrdogenase
   FADH2 + Ubiquinone-8 → FAD + Ubiquinol-8  (cytosol)
   Genes: k141_32_15

10. Succinate dehydrogenase (irreversible)
   Ubiquinone-8 + Succinate → Fumarate + Ubiquinol-8  (cytosol)
   Genes: k141_32_15

11. Tetrathionate Dehydrogenase ubiquinone 8  periplasm
   Ubiquinol-8 [cytosol] + Tetrathionate [periplasm] → 2 H+ [periplasm] + Ubiquinone-8 [cytosol] + 2 Thiosulfate [periplasm]

12. NAD(P) transhydrogenase (periplasm), EC 1.6.1.1
   2 H+ [periplasm] + NADH [cytosol] + NADP+ [cytosol] → 2 H+ [cytosol] + NAD+ [cytosol] + NADPH [cytosol]
   Genes: k141_41_83 and k141_41_85

13. Thioredoxin reductase (NADPH), EC 1.6.4.5, 1.8.1.9
   H+ + NADPH + Oxidized thioredoxin → NADP+ + Reduced thioredoxin  (cytosol)
   Genes: k141_19_39 or k141_19_6 or k141_40_13 or (k141_19_39 and k141_40_13)